One subsystem of Path2Models BMID000000142177, a genome-scale metabolic model of Listeria monocytogenes SLCC2378: 21 reactions and 12 genes.
The model assigns no subsystems; reactions are grouped by the KEGG pathway of their KEGG reaction, so a group may be only a fragment of its pathway. Arrows are two-way because the pipeline did not curate directions.

1. 5,10-Methylenetetrahydrofolate:dUMP C-methyltransferase, EC 2.1.1.45
   (6R)-5,10-methylenetetrahydrofolate + dUMP <-> dTMP + dihydrofolate(2-)  (intracellular)
   Genes: LMOSLCC2378_1898
   KEGG R02101

2. 5,6,7,8-tetrahydrofolate:NAD+ oxidoreductase, EC 1.5.1.3
   H(+) + NADH(2-) + dihydrofolate(2-) <-> (6S)-5,6,7,8-tetrahydrofolate + NAD(+)  (intracellular)
   Genes: LMOSLCC2378_1897
   KEGG R00936

3. dihydrofolate:NAD+ oxidoreductase, EC 1.5.1.3
   H(+) + NADH(2-) + folate <-> dihydrofolate(2-) + NAD(+)  (intracellular)
   Genes: LMOSLCC2378_1897
   KEGG R02235

4. 5,6,7,8-tetrahydrofolate:NADP+ oxidoreductase, EC 1.5.1.3
   H(+) + dihydrofolate(2-) + NADPH <-> NADP(+) + (6S)-5,6,7,8-tetrahydrofolate  (intracellular)
   Genes: LMOSLCC2378_1897
   KEGG R00939

5. dihydrofolate:NADP+ oxidoreductase, EC 1.5.1.3
   H(+) + NADPH + folate <-> dihydrofolate(2-) + NADP(+)  (intracellular)
   Genes: LMOSLCC2378_1897
   KEGG R02236

6. 5,10-methylenetetrahydrofolate:NADP+ oxidoreductase, EC 1.5.1.5
   (6R)-5,10-methylenetetrahydrofolate + NADP(+) <-> (6R)-5,10-methenyltetrahydrofolate + NADPH  (intracellular)
   Genes: LMOSLCC2378_1373
   KEGG R01220

7. R04326, EC 2.1.2.2
   H2O + N(1)-(5-phospho-D-ribosyl)glycinamide(1-) + (6R)-5,10-methenyltetrahydrofolate <-> 2 H(+) + N(2)-formyl-N(1)-(5-phospho-D-ribosyl)glycinamide(2-) + (6S)-5,6,7,8-tetrahydrofolate  (intracellular)
   Genes: LMOSLCC2378_1787
   KEGG R04326

8. 10-Formyltetrahydrofolate:5'-phosphoribosylglycinamide formyltransferase, EC 2.1.2.2
   H(+) + N(2)-formyl-N(1)-(5-phospho-D-ribosyl)glycinamide(2-) + (6S)-5,6,7,8-tetrahydrofolate <-> 10-formyltetrahydrofolate(2-) + N(1)-(5-phospho-D-ribosyl)glycinamide(1-)  (intracellular)
   Genes: LMOSLCC2378_1787 or LMOSLCC2378_1786 or LMOSLCC2378_1900
   KEGG R04325

9. 10-Formyltetrahydrofolate:5'-phosphoribosyl-5-amino-4-imidazolecarboxamide formyltransferase, EC 2.1.2.3
   10-formyltetrahydrofolate(2-) + 5-amino-1-(5-phospho-D-ribosyl)imidazole-4-carboxamide(2-) <-> 5-formamido-1-(5-phospho-D-ribosyl)imidazole-4-carboxamide(2-) + (6S)-5,6,7,8-tetrahydrofolate  (intracellular)
   Genes: LMOSLCC2378_1786 or LMOSLCC2378_1787 or LMOSLCC2378_1900
   KEGG R04560

10. 5,10-Methylenetetrahydrofolate:glycine hydroxymethyltransferase, EC 2.1.2.1
   (6R)-5,10-methylenetetrahydrofolate + H2O + glycine <-> L-serine + (6S)-5,6,7,8-tetrahydrofolate  (intracellular)
   Genes: LMOSLCC2378_2543 or LMOSLCC2378_1361
   KEGG R00945

11. S-aminomethyldihydrolipoylprotein:(6S)-tetrahydrofolate aminomethyltransferase (ammonia-forming), EC 2.1.2.10
   NH4(+) + dihydrolipoylprotein + (6R)-5,10-methylenetetrahydrofolate <-> (6S)-5,6,7,8-tetrahydrofolate + S(8)-aminomethyldihydrolipoylprotein  (intracellular)
   Genes: LMOSLCC2378_1361 or LMOSLCC2378_2543
   KEGG R04125

12. 10-Formyltetrahydrofolate:L-methionyl-tRNA N-formyltransferase, EC 2.1.2.9
   (6S)-5,6,7,8-tetrahydrofolate + N-formylmethionyl-tRNA(fMet) <-> 10-formyltetrahydrofolate(2-) + Met-tRNA(Met)  (intracellular)
   Genes: LMOSLCC2378_1846
   KEGG R03940

13. 5,10-Methenyltetrahydrofolate 5-hydrolase (decyclizing), EC 3.5.4.9, 6.3.4.3
   H2O + (6R)-5,10-methenyltetrahydrofolate <-> H(+) + 10-formyltetrahydrofolate(2-)  (intracellular)
   Genes: LMOSLCC2378_1373
   KEGG R01655

14. Formate:tetrahydrofolate ligase (ADP-forming), EC 3.5.4.9, 6.3.4.3
   ATP + formate + (6S)-5,6,7,8-tetrahydrofolate <-> 10-formyltetrahydrofolate(2-) + ADP + phosphate  (intracellular)
   Genes: LMOSLCC2378_1900 or LMOSLCC2378_1786 or LMOSLCC2378_1787
   KEGG R00943

15. 5,6,7,8-tetrahydrofolate:NAD+ oxidoreductase, EC 1.5.1.3
   2 H(+) + 2 NADH(2-) + folate <-> (6S)-5,6,7,8-tetrahydrofolate + 2 NAD(+)  (intracellular)
   Genes: LMOSLCC2378_1897
   KEGG R00937

16. 5,10-methylenetetrahydrofolate:NAD+ oxidoreductase, EC 1.5.1.15, 1.5.1.5
   (6R)-5,10-methylenetetrahydrofolate + NAD(+) <-> NADH(2-) + (6R)-5,10-methenyltetrahydrofolate  (intracellular)
   Genes: LMOSLCC2378_1373
   KEGG R01218

17. 5-Formyltetrahydrofolate cyclo-ligase (ADP-forming), EC 6.3.3.2
   H(+) + ATP + 5-Formyltetrahydrofolate <-> H(+) + (6R)-5,10-methenyltetrahydrofolate + ADP + phosphate  (intracellular)
   Genes: LMOSLCC2378_1349
   KEGG R02301

18. S-Aminomethyldihydrolipoylprotein:(6S)-tetrahydrofolate aminomethyltransferase (ammonia-forming), EC 2.1.2.10
   H2O + (6R)-5,10-methenyltetrahydrofolate <-> H(+) + 5-Formyltetrahydrofolate  (intracellular)
   Genes: LMOSLCC2378_1361
   KEGG R02300

19. 5,6,7,8-tetrahydrofolate:NADP+ oxidoreductase, EC 1.5.1.3
   2 H(+) + 2 NADPH + folate <-> 2 NADP(+) + (6S)-5,6,7,8-tetrahydrofolate  (intracellular)
   Genes: LMOSLCC2378_1897
   KEGG R00940

20. 5-Methyltetrahydrofolate:L-homocysteine S-methyltransferase, EC 2.1.1.13, 2.1.1.14
   L-methionine zwitterion + (6S)-5,6,7,8-tetrahydrofolate <-> homocysteine zwitterion + 5-methyltetrahydrofolate(2-)  (intracellular)
   Genes: LMOSLCC2378_1699 or LMOSLCC2378_1702
   KEGG R00946

21. 5,10-Methylenetetrahydrofolate:D-alanine 2-hydroxymethyltransferase, EC 2.1.2.7
   D-alanine zwitterion + (6R)-5,10-methylenetetrahydrofolate + H2O <-> 2-methylserine zwitterion + (6S)-5,6,7,8-tetrahydrofolate  (intracellular)
   Genes: LMOSLCC2378_1361 or LMOSLCC2378_2543
   KEGG R01225

Subsystem: One carbon pool by folate